One subsystem of SRR9206445.asm1 (Gibbons-Lab/2021_microbiome_course_data), a genome-scale metabolic model of an organism or community that the file does not name: 3 reactions and 2 genes.
The model file names no subsystems; reactions are grouped by the subsystem or pathway that their identifiers have in BiGG, VMH, KEGG or MetaCyc, so a group may be only a fragment of its pathway.

1. L-aspartate oxidase, EC 1.4.1.21
   L-Aspartate + NAD+ → 2 H+ + Iminoaspartate + NADH  (cytosol)
   Genes: k141_114_25
   Rhea 42440, 42441; KEGG R07410; MetaNetX MNXR96089

2. L-aspartate oxidase, EC 1.4.1.21
   L-Aspartate + NADP+ → 2 H+ + Iminoaspartate + NADPH  (cytosol)
   Genes: k141_114_25
   Rhea 42444, 42445; KEGG R07407; MetaNetX MNXR96090

3. NAPRTase (rev), EC 2.4.2.11
   H+ + Nicotinate + 5-Phospho-alpha-D-ribose 1-diphosphate ⇌ Nicotinate D-ribonucleotide + Diphosphate  (cytosol)
   Genes: k141_72_21
   Rhea 13393, 13394; MetaNetX MNXR101910

Genes: k141_114_25, k141_72_21

Subsystem: Nicotinate and nicotinamide metabolism